One subsystem of Path2Models BMID000000142396, a genome-scale metabolic model of Mycobacterium tuberculosis UT205: 19 reactions and 20 genes.
The model assigns no subsystems; reactions are grouped by the KEGG pathway of their KEGG reaction, so a group may be only a fragment of its pathway. Arrows are two-way because the pipeline did not curate directions.

reaction | equation | compartment | EC | gene rule | PMID
pyruvate:pyruvate acetaldehydetransferase (decarboxylating) | H(+) + 2 pyruvate ⇌ CO(2) + 2-acetyllactate | intracellular | 2.2.1.6, 4.1.3.18 | UDA_1820 or UDA_3002c or UDA_3003c or UDA_3470c or UDA_3509c | -
2,3-Dihydroxy-3-methylbutanoate:NADP+ oxidoreductase (isomerizing) | H(+) + 2-acetyllactate + NADPH ⇌ NADP(+) + 2,3-dihydroxy-3-methylbutanoate | intracellular | 1.1.1.86 | UDA_3001c | -
2,3-Dihydroxy-3-methylbutanoate hydro-lyase | 2,3-dihydroxy-3-methylbutanoate ⇌ H2O + 3-methyl-2-oxobutanoate | intracellular | 4.2.1.9 | UDA_0189c | -
L-Valine:2-oxoglutarate aminotransferase | 3-methyl-2-oxobutanoate + L-glutamate ⇌ L-valine zwitterion + 2-oxoglutarate | intracellular | 2.6.1.42, 2.6.1.6 | UDA_2210c or UDA_0337c | -
5,10-Methylenetetrahydrofolate:3-methyl-2-oxobutanoate hydroxymethyltransferase | (6R)-5,10-methylenetetrahydrofolate + H2O + 3-methyl-2-oxobutanoate ⇌ (6S)-5,6,7,8-tetrahydrofolate + 2-dehydropantoate | intracellular | 2.1.2.11 | UDA_2225 | -
(R)-Pantoate:NADP+ 2-oxidoreductase | H(+) + NADPH + 2-dehydropantoate ⇌ NADP(+) + (R)-pantoate | intracellular | 1.1.1.169 | UDA_2573 | -
(R)-Pantoate:beta-alanine ligase (AMP-forming) | H(+) + diphosphate(3-) + AMP + (R)-pantothenate ⇌ beta-alanine zwitterion + ATP + (R)-pantoate | intracellular | 6.3.2.1 | UDA_3602c | -
L-aspartate 1-carboxy-lyase (beta-alanine-forming) | H(+) + L-aspartate(1-) ⇌ CO(2) + beta-alanine zwitterion | intracellular | 4.1.1.11, 4.1.1.15 | UDA_3432c or UDA_3601c | -
Pantothenate amidohydrolase | H2O + (R)-pantothenate ⇌ beta-alanine zwitterion + (R)-pantoate | intracellular | 3.5.1.22 | UDA_3602c | -
N-[(R)-4'-Phosphopantothenoyl]-L-cysteine carboxy-lyase | H(+) + N-[(R)-4-phosphonatopantothenoyl]-L-cysteinate ⇌ CO(2) + D-pantetheine 4'-phosphate | intracellular | 4.1.1.36 | UDA_1391 | -
ATP:pantothenate 4'-phosphotransferase | H(+) + D-pantetheine 4'-phosphate + ADP ⇌ pantetheine + ATP | intracellular | 2.7.1.33, 2.7.1.34 | UDA_1092c or UDA_3600c | -
ATP:pantetheine-4'-phosphate adenylyltransferase | H(+) + ATP + D-pantetheine 4'-phosphate ⇌ diphosphate(3-) + 3'-dephospho-CoA(2-) | intracellular | 2.7.7.3 | UDA_2965c | -
ATP:dephospho-CoA 3'-phosphotransferase | H(+) + CoA + ADP ⇌ ATP + 3'-dephospho-CoA(2-) | intracellular | 2.7.1.24 | UDA_1631 | -
Dephospho-CoA nucleotidohydrolase | H2O + 3'-dephospho-CoA(2-) ⇌ 2 H(+) + AMP + D-pantetheine 4'-phosphate | intracellular | 3.6.1.9 | UDA_2965c | -
(R)-4'-Phosphopantothenate:L-cysteine ligase | H(+) + diphosphate(3-) + AMP + N-[(R)-4-phosphonatopantothenoyl]-L-cysteinate ⇌ ATP + (R)-4'-phosphopantothenate + L-cysteine zwitterion | intracellular | 6.3.2.5 | UDA_1391 | -
(R)-4'-Phosphopantothenate:L-cysteine ligase | (R)-4'-phosphopantothenate + L-cysteine zwitterion + CTP(3-) ⇌ H(+) + diphosphate(3-) + CMP + N-[(R)-4-phosphonatopantothenoyl]-L-cysteinate | intracellular | 6.3.2.5 | UDA_1391 | -
ATP:pantothenate 4'-phosphotransferase | H(+) + N-[(R)-4-phosphonatopantothenoyl]-L-cysteinate + ADP ⇌ ATP + N-[(R)-pantothenoyl]-L-cysteinate | intracellular | 2.7.1.33 | UDA_1092c or UDA_3600c | -
ATP:pantothenate 4'-phosphotransferase | H(+) + (R)-4'-phosphopantothenate + ADP ⇌ ATP + (R)-pantothenate | intracellular | 2.7.1.33 | UDA_1092c or UDA_3600c | -
CoA:apo-[acyl-carrier-protein] pantetheinephosphotransferase | CoA + apo-[acyl-carrier protein] ⇌ adenosine 3',5'-bisphosphate + holo-[acyl-carrier protein] | intracellular | 2.7.8.-, 2.7.8.7 | UDA_2523c | -

Subsystem: Pantothenate and CoA biosynthesis